One subsystem of EMBL GEMs Conexibacter woesei Iso977N, a genome-scale metabolic model of Conexibacter woesei Iso977N: 5 reactions and 3 genes.
The model file names no subsystems; reactions are grouped by the subsystem or pathway that their identifiers have in BiGG, VMH, KEGG or MetaCyc, so a group may be only a fragment of its pathway.

- H2O + Cellobiose => 2 D-Glucose in the cytosol. Beta-glucosidase (EC 3.2.1.74), no gene assigned.
- H2O + Alpha,alpha'-Trehalose 6-phosphate => D-Fructose + D-Glucose 6-phosphate in the cytosol. Beta-fructofuranosidase, encoded by WP_027006181.1.
- H2O + Maltose 6'-phosphate => D-Glucose 6-phosphate + D-Glucose in the cytosol. Maltose 6  phosphate glucosidase (EC 3.2.1.122), encoded by WP_027006181.1.
- H2O + Maltose => 2 D-Glucose in the cytosol. Alpha glucosidase (EC 3.2.1.20), encoded by WP_027006369.1.
- Maltose + Phosphate => D-Glucose + Beta D Glucose 1 phosphate in the cytosol. Maltose phosphorylase (EC 2.4.1.8), encoded by WP_027005575.1.

Subsystem: Starch and sucrose metabolism